vitamin K-epoxide cycle in an organism or community that the file does not name
Subsystem of L_lactis_NZ9000 (DriesClose/Validation-PaRMMoSaHN), a genome-scale metabolic model of an organism or community that the file does not name. It holds 9 reactions and 2 genes.

1. quinone reductase (rxn05747_c0), EC 7.1.1.2, 1.6.5.3
   H+ + NADH + Menaquinone 7 => NAD + mql7  (cytosol)
   Genes: KDHFCO_00385 or KDHFCO_01890

2. NADH:quinone oxidoreductase (rxn07251_c0), EC 1.6.5.2
   H+ + NADH + Chinone => NAD + Quinol  (cytosol)
   Genes: KDHFCO_00385

3. quinone reductase (rxn08976_c0), EC 7.1.1.2, 1.6.5.3
   H+ + NADH + 2-Demethylmenaquinone 8 => NAD + 2-Demethylmenaquinol 8  (cytosol)
   Genes: KDHFCO_00385 or KDHFCO_01890

4. quinone reductase (rxn08977_c0), EC 1.6.5.2
   H+ + NADPH + Ubiquinone-8 => NADP + Ubiquinol-8  (cytosol)
   Genes: KDHFCO_00385

5. quinone reductase (rxn08979_c0), EC 1.6.5.2
   H+ + NADPH + 2-Demethylmenaquinone 8 => NADP + 2-Demethylmenaquinol 8  (cytosol)
   Genes: KDHFCO_00385

6. quinone reductase (rxn10995_c0), EC 1.6.5.2
   H+ + NADPH + Menaquinone6 => NADP + Menaquinol6  (cytosol)
   Genes: KDHFCO_00385

7. quinone reductase (rxn36796_c0), EC 1.6.5.2
   H+ + NADPH + 2-demethylmenaquinone-6 => NADP + 2-[(2E,6E,10E,14E,18E)-3,7,11,15,19,23-hexamethyltetracosa-2,6,10,14,18,22-hexaen-1-yl]naphthalene-1,4-diol  (cytosol)
   Genes: KDHFCO_00385

8. quinone reductase (rxn36797_c0), EC 1.6.5.2
   H+ + NADH + 2-demethylmenaquinone-6 => NAD + 2-[(2E,6E,10E,14E,18E)-3,7,11,15,19,23-hexamethyltetracosa-2,6,10,14,18,22-hexaen-1-yl]naphthalene-1,4-diol  (cytosol)
   Genes: KDHFCO_00385

9. quinone reductase (rxn36810_c0), EC 1.6.5.2
   H+ + NADH + Menaquinone6 => NAD + Menaquinol6  (cytosol)
   Genes: KDHFCO_00385